Burkholderia_xenovorans_LB400_SEED_model (yw595/SEED): Folate Biosynthesis
Organism: Paraburkholderia xenovorans LB400
12 reactions and 13 genes.

- Dihydroneopterin <=> Glycolaldehyde + 6-hydroxymethyl dihydropterin in the cytosol. 2-Amino-4-hydroxy-6-(D-erythro-1,2,3-trihydroxypropyl)-7,8- (EC 4.1.2.25), encoded by (peg.1904) or (peg.3425).
- ATP + 6-hydroxymethyl dihydropterin <=> AMP + 2-Amino-4-hydroxy-6-hydroxymethyl-7-8-dihydropteridinediphosphate in the cytosol. ATP:2-amino-4-hydroxy-6-hydroxymethyl-7,8-dihydropteridine (EC 2.7.6.3), encoded by peg.7464.
- ABEE + 2-Amino-4-hydroxy-6-hydroxymethyl-7-8-dihydropteridinediphosphate => PPi + Dihydropteroate in the cytosol. 2-Amino-4-hydroxy-6-hydroxymethyl-7,8-dihydropteridine- (EC 2.5.1.15), encoded by peg.5886.
- ABEE + 6-hydroxymethyl dihydropterin <=> H2O + Dihydropteroate in the cytosol. 2-Amino-4-hydroxy-6-hydroxymethyl-7,8-dihydropteridine:4- (EC 2.5.1.15), encoded by peg.5886.
- ATP + L-Glutamate + Dihydropteroate => ADP + Phosphate + H+ + Dihydrofolate in the cytosol. 7,8-dihydropteroate:L-glutamate ligase (ADP-forming) (EC 6.3.2.17), encoded by peg.427.
- NADP + Tetrahydrofolate <=> NADPH + H+ + Dihydrofolate in the cytosol. 5,6,7,8-Tetrahydrofolate:NADP+ oxidoreductase (EC 1.5.1.3), encoded by (peg.1905) or (peg.2085) or (peg.4847).
- NADP + Dihydrofolate <=> NADPH + H+ + Folate in the cytosol. Dihydrofolate:NADP+ oxidoreductase (EC 1.5.1.3), encoded by (peg.1905) or (peg.2085) or (peg.4847).
- H2O + Glycine + 5-10-Methylenetetrahydrofolate <=> L-Serine + Tetrahydrofolate in the cytosol. 5,10-Methylenetetrahydrofolate:glycine hydroxymethyltransferase (EC 2.1.2.1), encoded by (peg.1685) or (peg.7493).
- ATP + L-Glutamate + Tetrahydrofolate => ADP + Phosphate + H+ + THF-L-glutamate in the cytosol. Tetrahydrofolate:L-glutamate gamma-ligase (ADP-forming) (EC 6.3.2.17), encoded by peg.427.
- NADP + 5-10-Methylenetetrahydrofolate <=> NADPH + 5-10-Methenyltetrahydrofolate in the cytosol. 5,10-methylenetetrahydrofolate:NADP+ oxidoreductase (EC 1.5.1.5), encoded by peg.5613.
- L-Glutamine + Chorismate <=> L-Glutamate + ADC in the cytosol. chorismate:L-glutamine aminotransferase (EC 2.6.1.85), encoded by (peg.7460) or (peg.769).
- ADC => Pyruvate + H+ + ABEE in the cytosol. 4-amino-4-deoxychorismate pyruvate-lyase (EC 4.1.3.38), encoded by peg.7460.

Genes: peg.5886, peg.7460, peg.1904, peg.3425, peg.1685, peg.7493, peg.5613, peg.427, peg.7464, peg.769, peg.1905, peg.2085, peg.4847